Nucleotide interconversion in Akkermansia muciniphila ATCC BAA-835
Subsystem of AGORA 1.03 Akkermansia muciniphila ATCC BAA-835, a genome-scale metabolic model of Akkermansia muciniphila ATCC BAA-835. It holds 50 reactions and 17 genes.

1. Adenylate Kinase, EC 2.7.4.3
   AMP + ATP <=> 2 ADP  (cytosol)
   Genes: 349741.23.peg.1106

2. adenylate kinase (Inorganic triphosphate), EC 2.7.4.3
   AMP + triphosphate(5-) <=> ADP + Diphosphate  (cytosol)
   Genes: 349741.23.peg.1106

3. Adentylate Kinase (GTP), EC 2.7.4.10, 2.7.4.4
   AMP + GTP <=> ADP + GDP  (cytosol)
   Genes: 349741.23.peg.1106

4. Adenylate Cyclase, EC 4.6.1.1
   ATP => 3,5-cyclic AMP(1-) + Diphosphate  (cytosol)
   Genes: 349741.23.peg.853

5. ADPribose Diphosphatase, EC 3.6.1.13
   ADPribose + H2O => AMP + 2 H+ + alpha-D-Ribose 5-phosphate  (cytosol)
   Genes: 349741.23.peg.3

6. Adenylyl-Selenate Kinase, EC 2.7.1.25
   Adenylylselenate + ATP => 3-Phosphoadenylylselenate + ADP + H+  (cytosol)
   Genes: 349741.23.peg.1531

7. Adenylosuccinate Synthase, EC 6.3.4.4
   L-aspartate(1-) + GTP + IMP => N6-(1,2-Dicarboxyethyl)-AMP + GDP + 2 H+ + phosphate  (cytosol)
   Genes: 349741.23.peg.2528

8. 3, 5-Bisphosphate Nucleotidase, EC 3.1.3.7, 3.1.3.97
   H2O + adenosine 3,5-bismonophosphate(4-) => AMP + phosphate  (cytosol)

9. Cytidylate Kinase (CMP), EC 2.7.4.14, 2.7.4.25
   ATP + CMP <=> ADP + CDP  (cytosol)
   Genes: 349741.23.peg.693

10. adenylate kinase (CTP)
   AMP + CTP <=> ADP + CDP  (cytosol)
   Genes: 349741.23.peg.1106

11. Nucleoside-Diphosphate Kinase (ATP:CDP), EC 2.7.4.6
   ATP + CDP <=> ADP + CTP  (cytosol)
   Genes: 349741.23.peg.1875

12. ribonucleoside-triphosphate reductase (CTP), EC 1.17.4.2
   CTP + Reduced thioredoxin => dCTP + H2O + Oxidized thioredoxin  (cytosol)
   Genes: 349741.23.peg.1018

13. adenylate kinase (dCTP)
   AMP + dCTP <=> ADP + dCDP  (cytosol)
   Genes: 349741.23.peg.1106

14. Cytidylate Kinase (dCMP), EC 2.7.4.13, 2.7.4.14, 2.7.4.25
   ATP + dCMP <=> ADP + dCDP  (cytosol)
   Genes: 349741.23.peg.693

15. Nucleoside-Diphosphate Kinase (ATP:dCDP), EC 2.7.4.6
   ATP + dCDP <=> ADP + dCTP  (cytosol)
   Genes: 349741.23.peg.1875

16. Deoxyguanylate Kinase (dGMP:ATP), EC 2.7.4.12, 2.7.4.13, 2.7.4.8
   ATP + dGMP <=> ADP + dGDP  (cytosol)
   Genes: 349741.23.peg.1758

17. adenylate kinase (dGTP)
   AMP + dGTP <=> ADP + dGDP  (cytosol)
   Genes: 349741.23.peg.1106

18. Nucleoside-Diphosphate Kinase (ATP:dGDP), EC 2.7.4.6
   ATP + dGDP <=> ADP + dGTP  (cytosol)
   Genes: 349741.23.peg.1875

19. IMP Dehydrogenase, EC 1.1.1.205
   H2O + IMP + NAD+ => H+ + NADH + Xanthosine 5-phosphate  (cytosol)
   Genes: 349741.23.peg.868

20. GMP Synthase, EC 6.3.5.2
   ATP + L-glutamine + H2O + Xanthosine 5-phosphate => AMP + L-glutamate(1-) + GMP + 2 H+ + Diphosphate  (cytosol)
   Genes: 349741.23.peg.869

21. Guanylate Kinase (GMP:ATP), EC 2.7.4.8
   ATP + GMP <=> ADP + GDP  (cytosol)
   Genes: 349741.23.peg.1758

22. guanylate kinase (GMPdATP), EC 2.7.4.8
   dATP + GMP <=> dADP + GDP  (cytosol)
   Genes: 349741.23.peg.1758

23. adenylate kinase (dATP)
   AMP + dATP <=> ADP + dADP  (cytosol)
   Genes: 349741.23.peg.1106

24. Nucleoside-Diphosphate Kinase (ATP:dADP), EC 2.7.4.6
   ATP + dADP <=> ADP + dATP  (cytosol)
   Genes: 349741.23.peg.1875

25. ATP:AMP Phosphotransferase Ec:2.7.4.11
   ATP + dAMP(2-) <=> ADP + dADP  (cytosol)
   Genes: 349741.23.peg.1106

26. 5-Nucleotidase (GMP), EC 3.1.3.5
   GMP + H2O => Guanosine + phosphate  (cytosol)
   Genes: 349741.23.peg.1094

27. 5-Nucleotidase (XMP), EC 3.1.3.5
   H2O + Xanthosine 5-phosphate => phosphate + xanthosine  (cytosol)
   Genes: 349741.23.peg.1094

28. Nucleoside-Diphosphate Kinase (ATP:GDP), EC 2.7.4.6
   ATP + GDP <=> ADP + GTP  (cytosol)
   Genes: 349741.23.peg.1875

29. Nucleoside-Diphosphate Kinase (ATP:UDP), EC 2.7.4.6
   ATP + UDP <=> ADP + UTP  (cytosol)
   Genes: 349741.23.peg.1875

30. CTP Synthase (NH3), EC 6.3.4.2
   ATP + Ammonium + UTP => ADP + CTP + 2 H+ + phosphate  (cytosol)
   Genes: 349741.23.peg.207

31. ribonucleoside-triphosphate reductase (UTP), EC 1.17.4.2
   Reduced thioredoxin + UTP => dUTP + H2O + Oxidized thioredoxin  (cytosol)
   Genes: 349741.23.peg.1018

32. adenylate kinase (dUTP)
   AMP + dUTP <=> ADP + dUDP  (cytosol)
   Genes: 349741.23.peg.1106

33. Nucleoside-Diphosphate Kinase (ATP:dUDP), EC 2.7.4.6
   ATP + dUDP <=> ADP + dUTP  (cytosol)
   Genes: 349741.23.peg.1875

34. ATP:dUMP Phosphotransferase
   ATP + dUMP <=> ADP + dUDP  (cytosol)
   Genes: 349741.23.peg.1554

35. Uridine triphosphate:AMP phosphotransferase
   AMP + UTP <=> ADP + UDP  (cytosol)
   Genes: 349741.23.peg.1106

36. 5-Nucleotidase (dAMP), EC 3.1.3.5, 3.1.3.89
   dAMP(2-) + H2O => 2-deoxyadenosine + phosphate  (cytosol)
   Genes: 349741.23.peg.1094

37. 5-Nucleotidase (AMP), EC 3.1.3.5
   AMP + H2O => Adenosine + phosphate  (cytosol)
   Genes: 349741.23.peg.1094

38. 5-Nucleotidase (dGMP), EC 3.1.3.5, 3.1.3.89
   dGMP + H2O => Deoxyguanosine + phosphate  (cytosol)
   Genes: 349741.23.peg.1094

39. ribonucleoside-triphosphate reductase (ATP), EC 1.17.4.2
   ATP + Reduced thioredoxin => dATP + H2O + Oxidized thioredoxin  (cytosol)
   Genes: 349741.23.peg.1018

40. ribonucleoside-triphosphate reductase (GTP), EC 1.17.4.2
   GTP + Reduced thioredoxin => dGTP + H2O + Oxidized thioredoxin  (cytosol)
   Genes: 349741.23.peg.1018

41. Sulfate Adenylyltransferase, EC 2.7.7.4
   ATP + H+ + sulfate => 5-adenylyl sulfate(2-) + Diphosphate  (cytosol)
   Genes: 349741.23.peg.1532 or 349741.23.peg.1531

42. Adenylyl-Sulfate Kinase, EC 2.7.1.25
   5-adenylyl sulfate(2-) + ATP => ADP + H+ + Phosphoadenosine phosphosulfate  (cytosol)
   Genes: 349741.23.peg.1531

43. Thymidylate Synthase, EC 2.1.1.45
   dUMP + 5,10-Methylenetetrahydrofolate => 7,8-Dihydrofolate + dTMP  (cytosol)
   Genes: 349741.23.peg.2407

44. DTMP Kinase, EC 2.7.4.12, 2.7.4.13, 2.7.4.9
   ATP + dTMP => ADP + dTDP  (cytosol)
   Genes: 349741.23.peg.2235

45. adenylate kinase (dTTP)
   AMP + dTTP <=> ADP + dTDP  (cytosol)
   Genes: 349741.23.peg.1106

46. Nucleoside-Diphosphate Kinase (ATP:dTDP), EC 2.7.4.6
   ATP + dTDP <=> ADP + dTTP  (cytosol)
   Genes: 349741.23.peg.1875

47. Nucleoside triphosphate pyrophosphorylase (dttp), EC 3.6.1.19, 3.6.1.9
   dTTP + H2O => dTMP + H+ + Diphosphate  (cytosol)

48. UMP Kinase, EC 2.7.4.14, 2.7.4.22, 2.7.4.4
   ATP + UMP <=> ADP + UDP  (cytosol)
   Genes: 349741.23.peg.1554

49. ITPcytidine 5-phosphotransferase
   Cytidine + ITP(3-) => CMP + H+ + IDP(3-)  (cytosol)
   Genes: 349741.23.peg.693

50. Nucleoside-Diphosphate Kinase (ATP:IDP), EC 2.7.4.6
   ATP + IDP(3-) <=> ADP + ITP(3-)  (cytosol)
   Genes: 349741.23.peg.1875